Ubiquinone synthesis in Homo sapiens
Subsystem of blankName (saracardoso/Metabolic_Models), a genome-scale metabolic model of Homo sapiens. It holds 10 reactions and 3 genes.

1. 3- (4-Hydroxyphenyl-)Lactate Formation
   4-hydroxyphenylpyruvate + H+ + NADH → NAD+ + 4-hydroxyphenyllactate  (mitochondria)
   Evidence: PMID 11583838, 12232327
   MetaNetX MNXR94842

2. 4-Hydroxycinnamate Formation
   4-hydroxyphenyllactate → H2O + 4-coumarate  (mitochondria)
   Evidence: PMID 11583838, 12232327
   MetaNetX MNXR104661

3. P-Coumaroyl Coenzyme A Formation, EC 6.2.1.12
   ATP + CoA + 4-coumarate → AMP + PPi + 4-coumaroyl-CoA  (mitochondria)
   Evidence: PMID 11583838, 12232327
   MetaNetX MNXR94998

4. 4-Hydroxybenzoyl Coenzyme A Formation
   CoA + H2O + NAD+ + 4-coumaroyl-CoA → acetyl-CoA + H+ + NADH + 4-hydroxybenzoyl-CoA  (mitochondria)
   Evidence: PMID 11583838, 12232327
   MetaNetX MNXR95010

5. 4-Hydroxybenzoate Formation
   H2O + 4-hydroxybenzoyl-CoA → 4-hydroxybenzoate + CoA + H+  (mitochondria)
   Evidence: PMID 11583838, 12232327
   Rhea 11949, 11948; MetaNetX MNXR95011

6. Hydroxylation of 3-Decaprenyl-4-Hydroxybenzoate (NADH)
   3-decaprenyl-4-hydroxybenzoate + H+ + NADH + O2 → 3,4-dihydroxy-5-all-trans-decaprenylbenzoate + H2O + NAD+  (mitochondria)
   Evidence: PMID 11051212
   MetaNetX MNXR94864 Closed in the default model.

7. Ubiquinone Biosynthesis Monooxgenase Coq6
   2-methoxy-6-(all-trans-decaprenyl)phenol + O2 → H2O + 2-Decaprenyl-6-Methoxy-1,4-Benzoquinone  (mitochondria)
   Genes: COQ6
   Evidence: PMID 11051212, 1965190, 7380842
   MetaNetX MNXR96852

8. Ubiquinone Biosynthesis Methyltransferase Coq5
   SAM + 2-Decaprenyl-6-Methoxy-1,4-Benzoquinone → H+ + SAH + 2-Decaprenyl-6-Methoxy-3-Methyl-1,4-Benzoquinone  (mitochondria)
   Evidence: PMID 10777520, 1965190, 7380842
   MetaNetX MNXR96851

9. Ubiquinone Biosynthesis Coq7, EC 3.1.1.1
   H+ + NADPH + O2 + 2-Decaprenyl-6-Methoxy-3-Methyl-1,4-Benzoquinone → H2O + NADP+ + 2-Decaprenyl-5-Hydroxy-6-Methoxy-3-Methyl-1,4-Benzoquinone  (mitochondria)
   Genes: COQ7
   Evidence: PMID 11051212, 1965190, 7380842
   MetaNetX MNXR96853

10. Methyltransferase Coq3
   SAM + 2-Decaprenyl-5-Hydroxy-6-Methoxy-3-Methyl-1,4-Benzoquinone → H+ + SAH + ubiquinone  (mitochondria)
   Genes: COQ3
   Evidence: PMID 10777520, 11051212, 1965190, 7380842
   MetaNetX MNXR96850